Organism: Mus musculus
Category: Metabolic
Propagated by homology from PW033335

Summary
A triglyceride (TG, triacylglycerol, TAG, or triacylglyceride) is an ester derived from glycerol and three fatty acids. Triglycerides are the main constituents of body fat in humans and other animals, as well as vegetable fat. They are also present in the blood to enable the bidirectional transference of adipose fat and blood glucose from the liver, and are a major component of human skin oils (Wikipedia). De novo biosynthesis of triglycerides is also known as the phosphatidic acid pathway, and it is mainly associated with the liver and adipose tissue. All membrane-localized enzymes are coloured dark green in the image. First, dihydroxyacetone phosphate (or glycerone phosphate) from glycolysis is used by the cytosolic enzyme glycerol-3-phosphate dehydrogenase [NAD(+)] to synthesize sn-glycerol 3-phosphate. Second, the mitochondrial outer membrane enzyme glycerol-3-phosphate acyltransferase esterifies an acyl-group to the sn-1 position of sn-glycerol 3-phosphate to form 1-acyl-sn-glycerol 3-phosphate (lysophosphatidic acid or LPA). The next three steps are localized to the endoplasmic reticulum membrane. The enzyme 1-acyl-sn-glycerol-3-phosphate acyltransferase converts LPA into phosphatidic acid (1,2-diacyl-sn-glycerol 3-phosphate) by esterifying an acyl-group to the sn-2 position of the glycerol backbone. Next, magnesium-dependent phosphatidate phosphatase catalyzes the conversion of phosphatidic acid into diacylglycerol. Last, the enzyme diacylglycerol O-acyltransferase synthesizes triacylglycerol from diacylglycerol and a fatty acyl-CoA.

Reactions and transport
1. NADH + Dihydroxyacetone phosphate + Hydrogen Ion => NAD + Glycerol 3-phosphate; catalyst: Glycerol-3-phosphate dehydrogenase [NAD(+)], cytoplasmic (Gpd1)
2. Tetradecanoyl-CoA + Glycerol 3-phosphate => Coenzyme A + LPA(14:0/0:0); catalyst: Glycerol-3-phosphate acyltransferase 1, mitochondrial (Gpam)
3. Transport: LPA(14:0/0:0) [Mitochondrial Outer Membrane] => LPA(14:0/0:0) [Endoplasmic Reticulum Membrane]
4. Gondoyl-CoA + LPA(14:0/0:0) => Coenzyme A + PA(14:0/20:1(11Z)); catalyst: 1-acyl-sn-glycerol-3-phosphate acyltransferase beta (Agpat2)
5. Water + PA(14:0/20:1(11Z)) => DG(14:0/20:1(11Z)/0:0) + Phosphate; catalyst: Phosphatidate phosphatase LPIN1 (Lpin1)
6. Dihomo-gamma-Linolenoyl-CoA + DG(14:0/20:1(11Z)/0:0) => Coenzyme A + TG(14:0/20:1(11Z)/20:3(8Z,11Z,14Z)); catalyst: Diacylglycerol O-acyltransferase 1 (Dgat1)

Linked pathways
Glycolysis via Dihydroxyacetone phosphate

Proteins
Diacylglycerol O-acyltransferase 1 (Dgat1, Q9Z2A7); Glycerol-3-phosphate acyltransferase 1, mitochondrial (Gpam, Q61586); Phosphatidate phosphatase LPIN1 (Lpin1, Q91ZP3); 1-acyl-sn-glycerol-3-phosphate acyltransferase beta (Agpat2, Q8K3K7); Glycerol-3-phosphate dehydrogenase [NAD(+)], cytoplasmic (Gpd1, P13707)

Metabolites
Coenzyme A; DG(14:0/20:1(11Z)/0:0); Dihomo-gamma-Linolenoyl-CoA; Dihydroxyacetone phosphate; Glycerol 3-phosphate; Gondoyl-CoA; Hydrogen Ion; LPA(14:0/0:0); NAD; NADH; PA(14:0/20:1(11Z)); Phosphate; TG(14:0/20:1(11Z)/20:3(8Z,11Z,14Z)); Tetradecanoyl-CoA; Water

References
PMID 8944226

Pathway: De Novo Triacylglycerol Biosynthesis TG(14:0/20:1(11Z)/20:3(8Z,11Z,14Z)) (SMP0064203, PW065213)